Glycine, serine and threonine metabolism in an organism or community that the file does not name
Subsystem of ipbe_blood_stanway2019 (maureencarey/paradigm), a genome-scale metabolic model of an organism or community that the file does not name. It holds 7 reactions and 4 genes.

1. dihydrolipoylprotein:NAD+ oxidoreductase, EC 1.8.1.4
   NAD+ + Dihydrolipoylprotein <=> NADH + H+ + Lipoylprotein  (apicoplast)
   Genes: PBANKA_0714900

2. Acetyl-CoA:glycine C-acetyltransferase, EC 2.3.1.29
   Acetyl-CoA + Glycine <=> CoA + L-2-Amino-3-oxobutanoic acid  (endoplasmic Reticulum)
   Genes: PBANKA_1027000

3. dihydrolipoylprotein:NAD+ oxidoreductase, EC 1.8.1.4
   NAD+ + Dihydrolipoylprotein <=> NADH + H+ + Lipoylprotein  (mitochondria)
   Genes: PBANKA_1446900

4. Acetyl-CoA:glycine C-acetyltransferase, EC 2.3.1.29
   Acetyl-CoA + Glycine <=> CoA + L-2-Amino-3-oxobutanoic acid  (cytosol)
   Genes: PBANKA_1027000

5. 3-Phospho-D-glycerate:NAD+ 2-oxidoreductase, EC 1.1.1.95
   NAD+ + 3-Phospho-D-glycerate <=> NADH + H+ + 3-Phosphonooxypyruvate  (cytosol)

6. 3-Phosphoserine:2-oxoglutarate aminotransferase, EC 2.6.1.52
   2-Oxoglutarate + O-Phospho-L-serine <=> L-Glutamate + 3-Phosphonooxypyruvate  (cytosol)

7. O-phospho-L-serine phosphohydrolase, EC 3.1.3.3
   H2O + O-Phospho-L-serine => Orthophosphate + L-Serine + H+  (cytosol)
   Genes: putative_PBANKA_1035500

Genes: PBANKA_0714900, PBANKA_1027000, PBANKA_1446900, putative_PBANKA_1035500